Cholesterol metabolism in Enterococcus faecium UAA1019
Subsystem of AGORA2 Enterococcus faecium UAA1019, a genome-scale metabolic model of Enterococcus faecium UAA1019, version 2.01. It holds 4 reactions and 4 genes.

1. Dimethylallyltranstransferase (DMATT), EC 2.5.1.1
   Dimethylallyl diphosphate + Isopentenyl diphosphate → Geranyl diphosphate + Diphosphate  (cytosol)
   Genes: U9Q_RS14625 and unknown genes
   Rhea 22411; KEGG R01658; MetaNetX MNXR97512

2. Geranyltranstransferase (GRTT), EC 2.5.1.10
   Geranyl diphosphate + Isopentenyl diphosphate → Farnesyl diphosphate + Diphosphate  (cytosol)
   Genes: unknown gene and U9Q_RS14625 and unknown genes
   Rhea 19364; KEGG R02003; MetaNetX MNXR99634

3. Farnesyltranstransferase (FRTT), EC 2.5.1.29
   Farnesyl diphosphate + Isopentenyl diphosphate → 2-trans,6-trans,10-trans-geranylgeranyl diphosphate(3-) + Diphosphate  (cytosol)
   Genes: U9Q_RS17095 or U9Q_RS17090
   MetaNetX MNXR55435

4. Farnesyltranstransferase (Trans, Trans, Cis-Geranylgeranyl Diphosphate-Generating) (FT), EC 2.5.1.-
   Farnesyl diphosphate + Isopentenyl diphosphate → Diphosphate + trans,trans,cis-Geranylgeranyl diphosphate  (cytosol)
   Genes: U9Q_RS09525
   MetaNetX MNXR99666